One subsystem of Model Exported from COBRA Toolbox (emilpaulitz/PCM), a genome-scale metabolic model of an organism or community that the file does not name: 4 reactions and 4 genes.

- O2, oxygen + Ribulose 1,5-bisphosphate + 3 rubisco carboxylation/oxygenation constraint → 2 H+, proton + 3-Phosphoglycerate + 2-Phosphoglycolate in the chloroplast. RuBisCO (EC 4.1.1.39), encoded by ((lcl_OU466859.2_prot_CAH2052076.1_702 or rbcL_GeneID:32282155_ribulose) and lcl_OU466861.1_prot_CAH2065796.1_1886) or ((lcl_OU466859.2_prot_CAH2052076.1_702 or rbcL_GeneID:32282155_ribulose) and lcl_OU466861.1_prot_CAH2065796.1_1886) or ((lcl_OU466859.2_prot_CAH2052076.1_702 or rbcL_GeneID:32282155_ribulose) and lcl_OU466861.1_prot_CAH2065796.1_1886) or ((lcl_OU466859.2_prot_CAH2052076.1_702 or rbcL_GeneID:32282155_ribulose) and lcl_OU466861.1_prot_CAH2065796.1_1886). Rhea 36631, 36632; KEGG R03140; MetaNetX MNXR191183.
- H2O, water + 2-Phosphoglycolate → Orthophosphate + Glycolate in the chloroplast. 2-phosphoglycolate phosphohydrolase (EC 3.1.3.18), no gene assigned. Rhea 14369, 14370; KEGG R01334; MetaNetX MNXR102543.
- NADH + Hydroxypyruvate → NAD+ + Glycerate in the chloroplast. D-glycerate:NAD+ 2-oxidoreductase (EC 1.1.1.26, 1.1.1.29, 1.1.1.81), no gene assigned. Rhea 17905, 17906; KEGG R01388; MetaNetX MNXR100325. Imported from aragem model, gpr from Uniprot
- Adenosine 5-triphosphate + Glycerate → Adenosine 5-diphosphate + H+, proton + 3-Phosphoglycerate in the chloroplast. GCEA kinase (EC 2.7.1.31), encoded by lcl_OU466861.1_prot_CAH2067979.1_3093. Rhea 23516, 23517; KEGG R01514; MetaNetX MNXR100328.

Genes: lcl_OU466861.1_prot_CAH2067979.1_3093, lcl_OU466859.2_prot_CAH2052076.1_702, rbcL_GeneID:32282155_ribulose, lcl_OU466861.1_prot_CAH2065796.1_1886

Subsystem: MetaCyc:photorespiration III